EMBL GEMs Desulfovibrio cf magneticus IFRC170: Amino Acid Metabolism
Organism: Desulfovibrio cf magneticus IFRC170
11 reactions and 9 genes.
The model file names no subsystems; reactions are grouped by the subsystem or pathway that their identifiers have in BiGG, VMH, KEGG or MetaCyc, so a group may be only a fragment of its pathway.

1. L-alanine dehydrogenase (ALAD_L), EC 1.4.1.1
   L-Alanine + H2O + Nicotinamide adenine dinucleotide => H+ + Nicotinamide adenine dinucleotide - reduced + Ammonium + Pyruvate  (cytosol)
   Genes: WP_024825626.1

2. Citramalate synthase (CITMS)
   Acetyl-CoA + H2O + Pyruvate => Coenzyme A + H+ + Citramalate  (cytosol)
   Genes: WP_024826918.1

3. Citramalate dehydratase (CITCIa)
   Citramalate <=> H2O + Citraconate  (cytosol)

4. 3-methylmalate hydratase (CITCIb), EC 4.2.1.35
   H2O + Citraconate <=> D-erythro-3-Methylmalate  (cytosol)

5. 3-methylmalate dehydrogenase (3MMD), EC 1.1.1
   Nicotinamide adenine dinucleotide + D-erythro-3-Methylmalate => H+ + Nicotinamide adenine dinucleotide - reduced + 2-methyl-3-oxosuccinate  (cytosol)
   Genes: WP_024825884.1

6. 2-methyl-3-oxosuccinate decarboxylation (MOSDC), EC 4.1.1.3
   H+ + 2-methyl-3-oxosuccinate => 2-Oxobutanoate + CO2  (cytosol)
   Genes: none (spontaneous)

7. Phenylacetate-CoA ligase (hydroxyphenylacetate) (PACCOAL2), EC 6.2.1.-
   ATP + Coenzyme A + 4-Hydroxyphenylacetate => AMP + Diphosphate + 4 Hydroxyphenylacetyl CoA C29H42N7O18P3S  (cytosol)
   Genes: WP_024823331.1 or WP_024824524.1 or WP_024826135.1 or WP_024826279.1

8. Phenylacetate-CoA ligase (indoleacetate) (PACCOAL3)
   ATP + Coenzyme A + Indole 3 acetate => AMP + Diphosphate + S-2-(indol-3-yl)acetyl-CoA  (cytosol)
   Genes: WP_024823331.1 or WP_024824524.1 or WP_024826135.1 or WP_024826279.1

9. Pyridoxal-5-phosphate synthase (PLPS)
   Glyceraldehyde 3-phosphate + L-Glutamine + Alpha-D-Ribose 5-phosphate => L-Glutamate + H+ + 3 H2O + Phosphate + Pyridoxal 5'-phosphate  (cytosol)

10. Ornithine transacetylase (ORNTAC), EC 2.3.1.35
   N2-Acetyl-L-ornithine + L-Glutamate <=> N-Acetyl-L-glutamate + Ornithine  (cytosol)
   Genes: WP_024824579.1

11. PUTA3, EC 1.2.1.88
   L-Glutamate 5-semialdehyde + H2O + Nicotinamide adenine dinucleotide => L-Glutamate + 2 H+ + Nicotinamide adenine dinucleotide - reduced  (cytosol)
   Genes: WP_024823870.1